One subsystem of Generated by homology with MetaCyc database (JunGeng/Microbiota-D3), a genome-scale metabolic model of Ruminococcus champanellensis 18P13 = JCM 17042: 4 reactions and 2 genes.

- pppGpp + H2O => GTP + diphosphate + H+ in the system. guanosine 3'-diphosphate 5'-triphosphate 3'-diphosphatase (EC 3.1.7.2), encoded by RUM_RS03205 [WP_015557783.1]. PMID 365225.
- ATP + GDP => AMP + ppGpp in the system. GDP diphosphokinase;GDP pyrophosphokinase (EC 2.7.6.5), encoded by RUM_RS03205 [WP_015557783.1].
- ppGpp + H2O => GDP + diphosphate + H+ in the system. guanosine-3',5'-bis(diphosphate) 3'-diphosphatase (EC 3.1.7.2), encoded by RUM_RS03205 [WP_015557783.1].
- ATP + GDP => ADP + GTP in the system. GDP kinase (EC 2.7.4.6), encoded by RUM_RS07235 [WP_015558494.1].

Genes: RUM_RS03205, RUM_RS07235

Subsystem: ppGpp biosynthesis